Glycerophospholipid metabolism in Bacteroides thetaiotaomicron VPI 5482
Subsystem of EMBL GEMs Bacteroides thetaiotaomicron VPI 5482, a genome-scale metabolic model of Bacteroides thetaiotaomicron VPI 5482. It holds 112 reactions and 15 genes.
The model file names no subsystems; reactions are grouped by the subsystem or pathway that their identifiers have in BiGG, VMH, KEGG or MetaCyc, so a group may be only a fragment of its pathway.

1. 2-acyl-glycerophospho-glycerol acyltransferase (n-C14:0)
   2-Acyl-sn-glycero-3-phosphoglycerol (n-C14:0) + ATP + Tetradecanoate (n-C14:0) → AMP + Phosphatidylglycerol (ditetradecanoyl, n-C14:0) + Diphosphate  (cytosol)
   Genes: NP_809597.1

2. Diacylglycerol kinase (n-C12:0)
   1,2-Diacyl-sn-glycerol (didodecanoyl, n-C12:0) + ATP → ADP + H+ + 1,2-didodecanoyl-sn-glycerol 3-phosphate  (cytosol)

3. CDP-diacylglycerol synthetase (n-C12:0), EC 2.7.7.41
   CTP + H+ + 1,2-didodecanoyl-sn-glycerol 3-phosphate → CDP-1,2-didodecanoylglycerol + Diphosphate  (cytosol)
   Genes: NP_812859.1 or NP_813374.1

4. Phosphatidylglycerol synthase (n-C12:0), EC 2.7.8.5
   CDP-1,2-didodecanoylglycerol + Glycerol 3-phosphate → CMP + H+ + Phosphatidylglycerophosphate (didodecanoyl, n-C12:0)  (cytosol)

5. Phosphatidylglycerol phosphate phosphatase (n-C14:0), EC 3.1.3.27
   H2O + Phosphatidylglycerophosphate (didodecanoyl, n-C12:0) → Phosphatidylglycerol (didodecanoyl, n-C12:0) + Phosphate  (cytosol)
   Genes: NP_810438.1

6. Phosphatidylserine syntase (n-C12:0), EC 2.7.8.8
   CDP-1,2-didodecanoylglycerol + L-Serine → CMP + H+ + Phosphatidylserine (didodecanoyl, n-C12:0)  (cytosol)
   Genes: NP_811145.1

7. Phosphatidylserine decarboxylase (n-C12:0), EC 4.1.1.65
   H+ + Phosphatidylserine (didodecanoyl, n-C12:0) → CO2 + Phosphatidylethanolamine (didodecanoyl, n-C12:0)  (cytosol)
   Genes: NP_811144.1

8. Diacylglycerol kinase (n-C14:0)
   1,2-Diacyl-sn-glycerol (ditetradecanoyl, n-C14:0) + ATP → ADP + H+ + 1,2-ditetradecanoyl-sn-glycerol 3-phosphate  (cytosol)

9. CDP-diacylglycerol synthetase (n-C14:0), EC 2.7.7.41
   CTP + H+ + 1,2-ditetradecanoyl-sn-glycerol 3-phosphate → CDP-1,2-ditetradecanoylglycerol + Diphosphate  (cytosol)
   Genes: NP_812859.1 or NP_813374.1

10. Phosphatidylglycerol synthase (n-C14:0)
   CDP-1,2-ditetradecanoylglycerol + Glycerol 3-phosphate → CMP + H+ + Phosphatidylglycerophosphate (ditetradecanoyl, n-C14:0)  (cytosol)

11. Phosphatidylserine syntase (n-C14:0)
   CDP-1,2-ditetradecanoylglycerol + L-Serine → CMP + H+ + Phosphatidylserine (ditetradecanoyl, n-C14:0)  (cytosol)
   Genes: NP_811145.1

12. Phosphatidylserine decarboxylase (n-C14:0)
   H+ + Phosphatidylserine (ditetradecanoyl, n-C14:0) → CO2 + Phosphatidylethanolamine (ditetradecanoyl, n-C14:0)  (cytosol)
   Genes: NP_811144.1

13. Diacylglycerol kinase (n-C14:1)
   1,2-Diacyl-sn-glycerol (ditetradec-7-enoyl, n-C14:1) + ATP → ADP + H+ + 1,2-ditetradec-7-enoyl-sn-glycerol 3-phosphate  (cytosol)

14. CDP-diacylglycerol synthetase (n-C14:1), EC 2.7.7.41
   CTP + H+ + 1,2-ditetradec-7-enoyl-sn-glycerol 3-phosphate → CDP-1,2-ditetradec-7-enoylglycerol + Diphosphate  (cytosol)
   Genes: NP_813374.1

15. Phosphatidylglycerol synthase (n-C14:1)
   CDP-1,2-ditetradec-7-enoylglycerol + Glycerol 3-phosphate → CMP + H+ + Phosphatidylglycerophosphate (ditetradec-7-enoyl, n-C14:1)  (cytosol)

16. Phosphatidylglycerol phosphate phosphatase (n-C14:1)
   H2O + Phosphatidylglycerophosphate (ditetradec-7-enoyl, n-C14:1) → Phosphatidylglycerol (ditetradec-7-enoyl, n-C14:1) + Phosphate  (cytosol)
   Genes: NP_810438.1

17. Phosphatidylserine syntase (n-C14:1)
   CDP-1,2-ditetradec-7-enoylglycerol + L-Serine → CMP + H+ + Phosphatidylserine (ditetradec-7-enoyl, n-C14:1)  (cytosol)
   Genes: NP_811145.1

18. Phosphatidylserine decarboxylase (n-C14:1)
   H+ + Phosphatidylserine (ditetradec-7-enoyl, n-C14:1) → CO2 + Phosphatidylethanolamine (ditetradec-7-enoyl, n-C14:1)  (cytosol)
   Genes: NP_811144.1

19. Diacylglycerol kinase (n-C16:1)
   1,2-Diacyl-sn-glycerol (dihexadec-9-enoyl, n-C16:1) + ATP → ADP + H+ + 1,2-dihexadec-9-enoyl-sn-glycerol 3-phosphate  (cytosol)

20. CDP-diacylglycerol synthetase (n-C16:1), EC 2.7.7.41
   CTP + H+ + 1,2-dihexadec-9-enoyl-sn-glycerol 3-phosphate → CDP-1,2-dihexadec-9-enoylglycerol + Diphosphate  (cytosol)
   Genes: NP_812859.1 or NP_813374.1

21. Phosphatidylglycerol synthase (n-C16:1), EC 2.7.8.5
   CDP-1,2-dihexadec-9-enoylglycerol + Glycerol 3-phosphate → CMP + H+ + Phosphatidylglycerophosphate (dihexadec-9-enoyl, n-C16:1)  (cytosol)

22. Phosphatidylserine syntase (n-C16:1), EC 2.7.8.8
   CDP-1,2-dihexadec-9-enoylglycerol + L-Serine → CMP + H+ + Phosphatidylserine (dihexadec-9-enoyl, n-C16:1)  (cytosol)
   Genes: NP_811145.1

23. Phosphatidylserine decarboxylase (n-C16:1), EC 4.1.1.65
   H+ + Phosphatidylserine (dihexadec-9-enoyl, n-C16:1) → CO2 + Phosphatidylethanolamine (dihexadec-9enoyl, n-C16:1)  (cytosol)
   Genes: NP_811144.1

24. Diacylglycerol kinase (n-C18:0)
   1,2-Diacyl-sn-glycerol (dioctadecanoyl, n-C18:0) + ATP → ADP + H+ + 1,2-dioctadecanoyl-sn-glycerol 3-phosphate  (cytosol)

25. CDP-diacylglycerol synthetase (n-C18:0), EC 2.7.7.41
   CTP + H+ + 1,2-dioctadecanoyl-sn-glycerol 3-phosphate → CDP-1,2-dioctadecanoylglycerol + Diphosphate  (cytosol)
   Genes: NP_812859.1 or NP_813374.1

26. Phosphatidylglycerol synthase (n-C18:0), EC 2.7.8.5
   CDP-1,2-dioctadecanoylglycerol + Glycerol 3-phosphate → CMP + H+ + Phosphatidylglycerophosphate (dioctadecanoyl, n-C18:0)  (cytosol)

27. Phosphatidylglycerol phosphate phosphatase (n-C18:0), EC 3.1.3.27
   H2O + Phosphatidylglycerophosphate (dioctadecanoyl, n-C18:0) → Phosphatidylglycerol (dioctadecanoyl, n-C18:0) + Phosphate  (cytosol)
   Genes: NP_810438.1

28. Phosphatidylserine syntase (n-C18:0), EC 2.7.8.8
   CDP-1,2-dioctadecanoylglycerol + L-Serine → CMP + H+ + Phosphatidylserine (dioctadecanoyl, n-C18:0)  (cytosol)
   Genes: NP_811145.1

29. Phosphatidylserine decarboxylase (n-C18:0), EC 4.1.1.65
   H+ + Phosphatidylserine (dioctadecanoyl, n-C18:0) → CO2 + Phosphatidylethanolamine (dioctadecanoyl, n-C18:0)  (cytosol)
   Genes: NP_811144.1

30. Diacylglycerol kinase (n-C18:1)
   1,2-Diacyl-sn-glycerol (dioctadec-11-enoyl, n-C18:1) + ATP → ADP + H+ + 1,2-dioctadec-11-enoyl-sn-glycerol 3-phosphate  (cytosol)

31. CDP-diacylglycerol synthetase (n-C18:1), EC 2.7.7.41
   CTP + H+ + 1,2-dioctadec-11-enoyl-sn-glycerol 3-phosphate → CDP-1,2-dioctadec-11-enoylglycerol + Diphosphate  (cytosol)
   Genes: NP_812859.1 or NP_813374.1

32. Phosphatidylglycerol synthase (n-C18:1), EC 2.7.8.5
   CDP-1,2-dioctadec-11-enoylglycerol + Glycerol 3-phosphate → CMP + H+ + Phosphatidylglycerophosphate (dioctadec-11-enoyl, n-C18:1)  (cytosol)

33. Phosphatidylglycerol phosphate phosphatase (n-C18:1), EC 3.1.3.27
   H2O + Phosphatidylglycerophosphate (dioctadec-11-enoyl, n-C18:1) → Phosphatidylglycerol (dioctadec-11-enoyl, n-C18:1) + Phosphate  (cytosol)
   Genes: NP_810438.1

34. Phosphatidylserine syntase (n-C18:1), EC 2.7.8.8
   CDP-1,2-dioctadec-11-enoylglycerol + L-Serine → CMP + H+ + Phosphatidylserine (dioctadec-11-enoyl, n-C18:1)  (cytosol)
   Genes: NP_811145.1

35. Phosphatidylserine decarboxylase (n-C18:1), EC 4.1.1.65
   H+ + Phosphatidylserine (dioctadec-11-enoyl, n-C18:1) → CO2 + Phosphatidylethanolamine (dioctadec-11-enoyl, n-C18:1)  (cytosol)
   Genes: NP_811144.1

36. Lysophospholipase L2 (2-acylglycerophosphoethanolamine, n-C14:1)
   2-Acyl-sn-glycero-3-phosphoethanolamine (n-C14:1) + H2O → Sn-Glycero-3-phosphoethanolamine + H+ + Tetradecenoate (n-C14:1)  (cytosol)

37. Glycerophosphodiester phosphodiesterase (Glycerophosphoethanolamine), EC 3.1.4.46
   Sn-Glycero-3-phosphoethanolamine + H2O → Ethanolamine + Glycerol 3-phosphate + H+  (cytosol)
   Genes: NP_809108.1 or NP_809355.1 or NP_809463.1 or NP_812074.1 or NP_813637.1 or NP_813638.1

38. Glycerol-3-phosphate acyltransferase (C12:0), EC 2.3.1.15
   Dodecanoyl-ACP (n-C12:0ACP) + Glycerol 3-phosphate → 1-dodecanoyl-sn-glycerol 3-phosphate + Acyl carrier protein  (cytosol)

39. 1-tetradecanoyl-sn-glycerol 3-phosphate O-acyltransferase (n-C12:0), EC 2.3.1.51
   1-dodecanoyl-sn-glycerol 3-phosphate + Dodecanoyl-ACP (n-C12:0ACP) → Acyl carrier protein + 1,2-didodecanoyl-sn-glycerol 3-phosphate  (cytosol)
   Genes: NP_809156.1 or NP_813373.1

40. Glycerol-3-phosphate acyltransferase (C14:0), EC 2.3.1.15
   Glycerol 3-phosphate + Myristoyl-ACP (n-C14:0ACP) → 1-tetradecanoyl-sn-glycerol 3-phosphate + Acyl carrier protein  (cytosol)

41. 1-tetradecanoyl-sn-glycerol 3-phosphate O-acyltransferase (n-C14:0), EC 2.3.1.51
   1-tetradecanoyl-sn-glycerol 3-phosphate + Myristoyl-ACP (n-C14:0ACP) → Acyl carrier protein + 1,2-ditetradecanoyl-sn-glycerol 3-phosphate  (cytosol)
   Genes: NP_809156.1 or NP_813373.1

42. Glycerol-3-phosphate acyltransferase (C14:1), EC 2.3.1.15
   Glycerol 3-phosphate + Cis-tetradec-7-enoyl-[acyl-carrier protein] (n-C14:1) → 1-tetradec-7-enoyl-sn-glycerol 3-phosphate + Acyl carrier protein  (cytosol)

43. 1-tetradec-7-enoyl-sn-glycerol 3-phosphate O-acyltransferase (n-C14:1), EC 2.3.1.51
   1-tetradec-7-enoyl-sn-glycerol 3-phosphate + Cis-tetradec-7-enoyl-[acyl-carrier protein] (n-C14:1) → Acyl carrier protein + 1,2-ditetradec-7-enoyl-sn-glycerol 3-phosphate  (cytosol)
   Genes: NP_809156.1

44. Glycerol-3-phosphate acyltransferase (C16:0), EC 2.3.1.15
   Glycerol 3-phosphate + Palmitoyl-ACP (n-C16:0ACP) → 1-hexadecanoyl-sn-glycerol 3-phosphate + Acyl carrier protein  (cytosol)

45. 1-hexadecanoyl-sn-glycerol 3-phosphate O-acyltransferase (n-C16:0), EC 2.3.1.51
   1-hexadecanoyl-sn-glycerol 3-phosphate + Palmitoyl-ACP (n-C16:0ACP) → Acyl carrier protein + 1,2-dihexadecanoyl-sn-glycerol 3-phosphate  (cytosol)
   Genes: NP_809156.1 or NP_813373.1

46. CDP-diacylglycerol synthetase (n-C16:0), EC 2.7.7.41
   CTP + H+ + 1,2-dihexadecanoyl-sn-glycerol 3-phosphate → CDP-1,2-dihexadecanoylglycerol + Diphosphate  (cytosol)
   Genes: NP_812859.1 or NP_813374.1

47. Phosphatidylglycerol synthase (n-C16:0), EC 2.7.8.5
   CDP-1,2-dihexadecanoylglycerol + Glycerol 3-phosphate → CMP + H+ + Phosphatidylglycerophosphate (dihexadecanoyl, n-C16:0)  (cytosol)

48. Phosphatidylglycerol phosphate phosphatase (n-C16:0), EC 3.1.3.27
   H2O + Phosphatidylglycerophosphate (dihexadecanoyl, n-C16:0) → Phosphatidylglycerol (dihexadecanoyl, n-C16:0) + Phosphate  (cytosol)
   Genes: NP_810438.1

49. Phosphatidylserine syntase (n-C16:0), EC 2.7.8.8
   CDP-1,2-dihexadecanoylglycerol + L-Serine → CMP + H+ + Phosphatidylserine (dihexadecanoyl, n-C16:0)  (cytosol)
   Genes: NP_811145.1

50. Phosphatidylserine decarboxylase (n-C16:0), EC 4.1.1.65
   H+ + Phosphatidylserine (dihexadecanoyl, n-C16:0) → CO2 + Phosphatidylethanolamine (dihexadecanoyl, n-C16:0)  (cytosol)
   Genes: NP_811144.1

51. Glycerol-3-phosphate acyltransferase (C16:1), EC 2.3.1.15
   Glycerol 3-phosphate + Cis-hexadec-9-enoyl-[acyl-carrier protein] (n-C16:1) → 1-hexadec-9-enoyl-sn-glycerol 3-phosphate + Acyl carrier protein  (cytosol)

52. 1-hexadec-7-enoyl-sn-glycerol 3-phosphate O-acyltransferase (n-C16:1), EC 2.3.1.51
   1-hexadec-9-enoyl-sn-glycerol 3-phosphate + Cis-hexadec-9-enoyl-[acyl-carrier protein] (n-C16:1) → Acyl carrier protein + 1,2-dihexadec-9-enoyl-sn-glycerol 3-phosphate  (cytosol)
   Genes: NP_809156.1 or NP_813373.1

53. Glycerol-3-phosphate acyltransferase (C18:0), EC 2.3.1.15
   Glycerol 3-phosphate + Octadecanoyl-ACP (n-C18:0ACP) → 1-octadecanoyl-sn-glycerol 3-phosphate + Acyl carrier protein  (cytosol)

54. 1-octadecanoyl-sn-glycerol 3-phosphate O-acyltransferase (n-C18:0), EC 2.3.1.51
   1-octadecanoyl-sn-glycerol 3-phosphate + Octadecanoyl-ACP (n-C18:0ACP) → Acyl carrier protein + 1,2-dioctadecanoyl-sn-glycerol 3-phosphate  (cytosol)
   Genes: NP_809156.1 or NP_813373.1

55. Glycerol-3-phosphate acyltransferase (C18:1), EC 2.3.1.15
   Glycerol 3-phosphate + Cis-octadec-11-enoyl-[acyl-carrier protein] (n-C18:1) → 1-octadec-11-enoyl-sn-glycerol 3-phosphate + Acyl carrier protein  (cytosol)

56. 1-octadec-7-enoyl-sn-glycerol 3-phosphate O-acyltransferase (n-C18:1), EC 2.3.1.51
   1-octadec-11-enoyl-sn-glycerol 3-phosphate + Cis-octadec-11-enoyl-[acyl-carrier protein] (n-C18:1) → Acyl carrier protein + 1,2-dioctadec-11-enoyl-sn-glycerol 3-phosphate  (cytosol)
   Genes: NP_809156.1 or NP_813373.1

57. Glycerol-3-phosphate dehydrogenase (NAD), EC 1.1.1.94
   Glycerol 3-phosphate + NAD+ ⇌ Dihydroxyacetone phosphate + H+ + NADH  (cytosol)
   Genes: NP_811036.1

58. 2-acyl-glycerophospho-ethanolamine acyltransferase (n-C14:1)
   2-Acyl-sn-glycero-3-phosphoethanolamine (n-C14:1) + ATP + Tetradecenoate (n-C14:1) → AMP + Phosphatidylethanolamine (ditetradec-7-enoyl, n-C14:1) + Diphosphate  (cytosol)
   Genes: NP_809597.1

59. 2-acyl-glycerophospho-glycerol acyltransferase (n-C14:1)
   2-Acyl-sn-glycero-3-phosphoglycerol (n-C14:1) + ATP + Tetradecenoate (n-C14:1) → AMP + Phosphatidylglycerol (ditetradec-7-enoyl, n-C14:1) + Diphosphate  (cytosol)
   Genes: NP_809597.1

60. Lysophospholipase L2 (2-acylglycerophosphoethanolamine, n-C18:0), EC 3.1.1.5
   2-Acyl-sn-glycero-3-phosphoethanolamine (n-C18:0) + H2O → Sn-Glycero-3-phosphoethanolamine + H+ + Octadecanoate (n-C18:0)  (cytosol)

61. 2-acyl-glycerophospho-ethanolamine acyltransferase (n-C18:0), EC 2.3.1.40
   2-Acyl-sn-glycero-3-phosphoethanolamine (n-C18:0) + ATP + Octadecanoate (n-C18:0) → AMP + Phosphatidylethanolamine (dioctadecanoyl, n-C18:0) + Diphosphate  (cytosol)
   Genes: NP_809597.1

62. Lysophospholipase L2 (2-acylglycerophosphoglycerol, n-C12:0)
   2-Acyl-sn-glycero-3-phosphoglycerol (n-C12:0) + H2O → Dodecanoate (n-C12:0) + Glycerophosphoglycerol + H+  (cytosol)

63. 2-acyl-glycerophospho-glycerol acyltransferase (n-C12:0)
   2-Acyl-sn-glycero-3-phosphoglycerol (n-C12:0) + ATP + Dodecanoate (n-C12:0) → AMP + Phosphatidylglycerol (didodecanoyl, n-C12:0) + Diphosphate  (cytosol)
   Genes: NP_809597.1

64. Glycerophosphodiester phosphodiesterase (Glycerophosphoglycerol), EC 3.1.4.46
   Glycerophosphoglycerol + H2O → Glycerol + Glycerol 3-phosphate + H+  (cytosol)
   Genes: NP_809108.1 or NP_809355.1 or NP_809463.1 or NP_812074.1 or NP_813637.1 or NP_813638.1

65. Lysophospholipase L2 (2-acylglycerophosphoglycerol, n-C14:1)
   2-Acyl-sn-glycero-3-phosphoglycerol (n-C14:1) + H2O → Glycerophosphoglycerol + H+ + Tetradecenoate (n-C14:1)  (cytosol)

66. Lysophospholipase L2 (2-acylglycerophosphoglycerol, n-C16:0)
   2-Acyl-sn-glycero-3-phosphoglycerol (n-C16:0) + H2O → Glycerophosphoglycerol + H+ + Hexadecanoate (n-C16:0)  (cytosol)

67. 2-acyl-glycerophospho-ethanolamine acyltransferase (n-C16:0), EC 2.3.1.40
   2-Acyl-sn-glycero-3-phosphoethanolamine (n-C16:0) + ATP + Hexadecanoate (n-C16:0) → AMP + Phosphatidylethanolamine (dihexadecanoyl, n-C16:0) + Diphosphate  (cytosol)
   Genes: NP_809597.1

68. 2-acyl-glycerophospho-glycerol acyltransferase (n-C16:0)
   2-Acyl-sn-glycero-3-phosphoglycerol (n-C16:0) + ATP + Hexadecanoate (n-C16:0) → AMP + Phosphatidylglycerol (dihexadecanoyl, n-C16:0) + Diphosphate  (cytosol)
   Genes: NP_809597.1

69. Lysophospholipase L2 (2-acylglycerophosphoglycerol, n-C16:1)
   2-Acyl-sn-glycero-3-phosphoglycerol (n-C16:1) + H2O → Glycerophosphoglycerol + H+ + Hexadecenoate (n-C16:1)  (cytosol)

70. 2-acyl-glycerophospho-glycerol acyltransferase (n-C16:1)
   2-Acyl-sn-glycero-3-phosphoglycerol (n-C16:1) + ATP + Hexadecenoate (n-C16:1) → AMP + Phosphatidylglycerol (dihexadec-9-enoyl, n-C16:1) + Diphosphate  (cytosol)
   Genes: NP_809597.1

71. Lysophospholipase L2 (2-acylglycerophosphoglycerol, n-C18:1)
   2-Acyl-sn-glycero-3-phosphoglycerol (n-C18:1) + H2O → Glycerophosphoglycerol + H+ + Octadecenoate (n-C18:1)  (cytosol)

72. 2-acyl-glycerophospho-glycerol acyltransferase (n-C18:1)
   2-Acyl-sn-glycero-3-phosphoglycerol (n-C18:1) + ATP + Octadecenoate (n-C18:1) → AMP + Phosphatidylglycerol (dioctadec-11-enoyl, n-C18:1) + Diphosphate  (cytosol)
   Genes: NP_809597.1

73. Phosphatidate phosphatase (periplasmic, n-C12:0)
   H2O + 1,2-didodecanoyl-sn-glycerol 3-phosphate → 1,2-Diacyl-sn-glycerol (didodecanoyl, n-C12:0) + Phosphate  (periplasm)

74. Phosphatidate phosphatase (periplasmic, n-C14:0)
   H2O + 1,2-ditetradecanoyl-sn-glycerol 3-phosphate → 1,2-Diacyl-sn-glycerol (ditetradecanoyl, n-C14:0) + Phosphate  (periplasm)

75. Phosphatidylglycerol phosphate phosphatase (periplasm, n-C14:0), EC 3.1.3.27
   H2O + Phosphatidylglycerophosphate (didodecanoyl, n-C12:0) → Phosphatidylglycerol (didodecanoyl, n-C12:0) + Phosphate  (periplasm)
   Genes: NP_810438.1

76. Phospholipase A1 (phosphatidylglycerol, n-C12:0) (periplasm)
   H2O + Phosphatidylglycerol (didodecanoyl, n-C12:0) → 2-Acyl-sn-glycero-3-phosphoglycerol (n-C12:0) + Dodecanoate (n-C12:0) + H+  (periplasm)

77. Phosphatidylglycerol phosphate phosphatase (periplasm, n-C14:0)
   H2O + Phosphatidylglycerophosphate (ditetradecanoyl, n-C14:0) → Phosphatidylglycerol (ditetradecanoyl, n-C14:0) + Phosphate  (periplasm)
   Genes: NP_810438.1

78. Phospholipase A1 (phosphatidylglycerol, n-C14:0) (periplasm)
   H2O + Phosphatidylglycerol (ditetradecanoyl, n-C14:0) → 2-Acyl-sn-glycero-3-phosphoglycerol (n-C14:0) + H+ + Tetradecanoate (n-C14:0)  (periplasm)

79. Phospholipase A2 (phosphatidylglycerol, n-C14:0) (periplasm)
   H2O + Phosphatidylglycerol (ditetradecanoyl, n-C14:0) → 1-Acyl-sn-glycero-3-phosphoglycerol (n-C14:0) + H+ + Tetradecanoate (n-C14:0)  (periplasm)

80. Lysophospholipase L1 (2-acylglycerophosphoglycerol, n-C14:0) (periplasm)
   1-Acyl-sn-glycero-3-phosphoglycerol (n-C14:0) + H2O → Glycerophosphoglycerol + H+ + Tetradecanoate (n-C14:0)  (periplasm)

81. Phosphatidylglycerol phosphate phosphatase (periplasm, n-C14:1)
   H2O + Phosphatidylglycerophosphate (ditetradec-7-enoyl, n-C14:1) → Phosphatidylglycerol (ditetradec-7-enoyl, n-C14:1) + Phosphate  (periplasm)
   Genes: NP_810438.1

82. Cardiolipin synthase (periplasmic, n-C14:1)
   2 Phosphatidylglycerol (ditetradec-7-enoyl, n-C14:1) ⇌ Cardiolipin (tetratetradec-7-enoyl, n-C14:1) + Glycerol  (periplasm)

83. Cardiolipin hydrolase (periplasm, n-C14:1)
   Cardiolipin (tetratetradec-7-enoyl, n-C14:1) + H2O → H+ + 1,2-ditetradec-7-enoyl-sn-glycerol 3-phosphate + Phosphatidylglycerol (ditetradec-7-enoyl, n-C14:1)  (periplasm)

84. Phosphatidate phosphatase (periplasmic, n-C14:1)
   H2O + 1,2-ditetradec-7-enoyl-sn-glycerol 3-phosphate → 1,2-Diacyl-sn-glycerol (ditetradec-7-enoyl, n-C14:1) + Phosphate  (periplasm)

85. Phospholipase A1 (phosphatidylglycerol, n-C14:1) (periplasm)
   H2O + Phosphatidylglycerol (ditetradec-7-enoyl, n-C14:1) → 2-Acyl-sn-glycero-3-phosphoglycerol (n-C14:1) + H+ + Tetradecenoate (n-C14:1)  (periplasm)

86. Cardiolipin synthase (periplasmic, n-C16:1)
   2 Phosphatidylglycerol (dihexadec-9-enoyl, n-C16:1) ⇌ Cardiolipin (tetrahexadec-9-enoyl, n-C16:1) + Glycerol  (periplasm)

87. Cardiolipin hydrolase (periplasm, n-C16:1)
   Cardiolipin (tetrahexadec-9-enoyl, n-C16:1) + H2O → H+ + 1,2-dihexadec-9-enoyl-sn-glycerol 3-phosphate + Phosphatidylglycerol (dihexadec-9-enoyl, n-C16:1)  (periplasm)

88. Phosphatidate phosphatase (periplasmic, n-C16:1)
   H2O + 1,2-dihexadec-9-enoyl-sn-glycerol 3-phosphate → 1,2-Diacyl-sn-glycerol (dihexadec-9-enoyl, n-C16:1) + Phosphate  (periplasm)

89. Phospholipase A1 (phosphatidylglycerol, n-C16:1) (periplasm)
   H2O + Phosphatidylglycerol (dihexadec-9-enoyl, n-C16:1) → 2-Acyl-sn-glycero-3-phosphoglycerol (n-C16:1) + H+ + Hexadecenoate (n-C16:1)  (periplasm)

90. Cardiolipin synthase (periplasmic, n-C18:0)
   2 Phosphatidylglycerol (dioctadecanoyl, n-C18:0) ⇌ Cardiolipin (tetraoctadecanoyl, n-C18:0) + Glycerol  (periplasm)

91. Cardiolipin hydrolase (periplasm, n-C18:0)
   Cardiolipin (tetraoctadecanoyl, n-C18:0) + H2O → H+ + 1,2-dioctadecanoyl-sn-glycerol 3-phosphate + Phosphatidylglycerol (dioctadecanoyl, n-C18:0)  (periplasm)

92. Phosphatidate phosphatase (periplasmic, n-C18:0)
   H2O + 1,2-dioctadecanoyl-sn-glycerol 3-phosphate → 1,2-Diacyl-sn-glycerol (dioctadecanoyl, n-C18:0) + Phosphate  (periplasm)

93. Phospholipase A2 (phosphatidylglycerol, n-C18:0) (periplasm)
   H2O + Phosphatidylglycerol (dioctadecanoyl, n-C18:0) → 1-Acyl-sn-glycero-3-phosphoglycerol (n-C18:0) + H+ + Octadecanoate (n-C18:0)  (periplasm)

94. Lysophospholipase L1 (2-acylglycerophosphoglycerol, n-C18:0) (periplasm)
   1-Acyl-sn-glycero-3-phosphoglycerol (n-C18:0) + H2O → Glycerophosphoglycerol + H+ + Octadecanoate (n-C18:0)  (periplasm)

95. Cardiolipin synthase (periplasmic, n-C18:1)
   2 Phosphatidylglycerol (dioctadec-11-enoyl, n-C18:1) ⇌ Cardiolipin (tetraoctadec-11-enoyl, n-C18:1) + Glycerol  (periplasm)

96. Cardiolipin hydrolase (periplasm, n-C18:1)
   Cardiolipin (tetraoctadec-11-enoyl, n-C18:1) + H2O → H+ + 1,2-dioctadec-11-enoyl-sn-glycerol 3-phosphate + Phosphatidylglycerol (dioctadec-11-enoyl, n-C18:1)  (periplasm)

97. Phosphatidate phosphatase (periplasmic, n-C18:1)
   H2O + 1,2-dioctadec-11-enoyl-sn-glycerol 3-phosphate → 1,2-Diacyl-sn-glycerol (dioctadec-11-enoyl, n-C18:1) + Phosphate  (periplasm)

98. Phospholipase A1 (phosphatidylglycerol, n-C18:1) (periplasm)
   H2O + Phosphatidylglycerol (dioctadec-11-enoyl, n-C18:1) → 2-Acyl-sn-glycero-3-phosphoglycerol (n-C18:1) + H+ + Octadecenoate (n-C18:1)  (periplasm)

99. Phosphatidylglycerol phosphate phosphatase (periplasm, n-C16:0), EC 3.1.3.27
   H2O + Phosphatidylglycerophosphate (dihexadecanoyl, n-C16:0) → Phosphatidylglycerol (dihexadecanoyl, n-C16:0) + Phosphate  (periplasm)
   Genes: NP_810438.1

100. Phospholipase A1 (phosphatidylglycerol, n-C16:0) (periplasm)
   H2O + Phosphatidylglycerol (dihexadecanoyl, n-C16:0) → 2-Acyl-sn-glycero-3-phosphoglycerol (n-C16:0) + H+ + Hexadecanoate (n-C16:0)  (periplasm)

101. Phosphatidylglycerol phosphate phosphatase (periplasm, n-C16:1), EC 3.1.3.27
   H2O + Phosphatidylglycerophosphate (dihexadec-9-enoyl, n-C16:1) → Phosphatidylglycerol (dihexadec-9-enoyl, n-C16:1) + Phosphate  (periplasm)
   Genes: NP_810438.1

102. Phosphatidylglycerol phosphate phosphatase (periplasm, n-C18:0), EC 3.1.3.27
   H2O + Phosphatidylglycerophosphate (dioctadecanoyl, n-C18:0) → Phosphatidylglycerol (dioctadecanoyl, n-C18:0) + Phosphate  (periplasm)
   Genes: NP_810438.1

103. Phosphatidylglycerol phosphate phosphatase (periplasm, n-C18:1), EC 3.1.3.27
   H2O + Phosphatidylglycerophosphate (dioctadec-11-enoyl, n-C18:1) → Phosphatidylglycerol (dioctadec-11-enoyl, n-C18:1) + Phosphate  (periplasm)
   Genes: NP_810438.1

104. Phospholipase A1 (phosphatidylethanolamine, n-C14:1) (periplasm)
   H2O + Phosphatidylethanolamine (ditetradec-7-enoyl, n-C14:1) → 2-Acyl-sn-glycero-3-phosphoethanolamine (n-C14:1) + H+ + Tetradecenoate (n-C14:1)  (periplasm)

105. Phospholipase A1 (phosphatidylethanolamine, n-C18:0) (periplasm), EC 3.1.1.32
   H2O + Phosphatidylethanolamine (dioctadecanoyl, n-C18:0) → 2-Acyl-sn-glycero-3-phosphoethanolamine (n-C18:0) + H+ + Octadecanoate (n-C18:0)  (periplasm)

106. Phospholipase A2 (phosphatidylethanolamine, n-C12:0) (periplasm)
   H2O + Phosphatidylethanolamine (didodecanoyl, n-C12:0) → 1-Acyl-sn-glycero-3-phosphoethanolamine (n-C12:0) + Dodecanoate (n-C12:0) + H+  (periplasm)

107. Lysophospholipase L1 (2-acylglycerophosphoethanolamine, n-C12:0) (periplasm)
   1-Acyl-sn-glycero-3-phosphoethanolamine (n-C12:0) + H2O → Dodecanoate (n-C12:0) + Sn-Glycero-3-phosphoethanolamine + H+  (periplasm)

108. Phospholipase A2 (phosphatidylethanolamine, n-C14:0) (periplasm)
   H2O + Phosphatidylethanolamine (ditetradecanoyl, n-C14:0) → 1-Acyl-sn-glycero-3-phosphoethanolamine (n-C14:0) + H+ + Tetradecanoate (n-C14:0)  (periplasm)

109. Lysophospholipase L1 (2-acylglycerophosphoethanolamine, n-C14:0) (periplasm)
   1-Acyl-sn-glycero-3-phosphoethanolamine (n-C14:0) + H2O → Sn-Glycero-3-phosphoethanolamine + H+ + Tetradecanoate (n-C14:0)  (periplasm)

110. Phospholipase A2 (phosphatidylethanolamine, n-C16:0) (periplasm)
   H2O + Phosphatidylethanolamine (dihexadecanoyl, n-C16:0) → 1-Acyl-sn-glycero-3-phosphoethanolamine (n-C16:0) + H+ + Hexadecanoate (n-C16:0)  (periplasm)

111. Lysophospholipase L1 (2-acylglycerophosphoethanolamine, n-C16:0) (periplasm)
   1-Acyl-sn-glycero-3-phosphoethanolamine (n-C16:0) + H2O → Sn-Glycero-3-phosphoethanolamine + H+ + Hexadecanoate (n-C16:0)  (periplasm)

112. Sulfite reductase
   5 H+ + 3 NADH + Sulfite → 3 H2O + Hydrogen sulfide + 3 NAD+  (cytosol)